type I lipoteichoic acid biosynthesis (S. aureus) in Brevibacterium linens
Subsystem of Brevibacterium_linens_Metacyc (JunGeng/Microbiota-D3), a genome-scale metabolic model of Brevibacterium linens. It holds 3 reactions and 3 genes.

1. UTP-glucose-1-phosphate uridylyltransferase;UTP--glucose-1-phosphate uridylyltransferase;UDP-glucose pyrophosphorylase;UTPmdashglucose-1-phosphate uridylyltransferase;UTP:glucose-1-phosphate uridylyltransferase;UDP-galactose/glucose pyrophosphorylase;UDP-D-glucose pyrophosphorylase, EC 2.7.7.64, 2.7.7.9
   alpha-D-glucopyranose 1-phosphate + H+ + UTP <-> UDP-alpha-D-glucose + diphosphate  (system)
   Genes: WP_039208554.1
   Evidence: PMID 16829585

2. phosphatidate cytidylyltransferase;CTP:phosphatidate cytidyltransferase;CDP-diacylglycerol synthase, EC 2.7.7.41
   CTP + 1-acyl-2-hexadecenoyl-sn-glycero-3-phosphate + H+ -> CDP-DAG + diphosphate  (system)
   Genes: WP_062861966.1

3. CDP-diacylglycerol glycerol-3-phosphate 3-phosphatidyltransferase;phosphatidylglycerophosphate synthase;CDP-diacylglycerol--glycerol-3-phosphate 3-phosphatidyltransferase;phosphatidylglycerolphosphate synthase, EC 2.7.8.5
   CDP-DAG + sn-glycerol 3-phosphate -> CMP + 1-(3-sn-phosphatidyl)-sn-glycerol 3-phosphate + H+  (system)
   Genes: WP_062861934.1